Fatty acid synthesis in Salmonella enterica subsp enterica serovar Enteritidis str 635290 58
Subsystem of AGORA2 Salmonella enterica subsp enterica serovar Enteritidis str 635290 58, a genome-scale metabolic model of Salmonella enterica subsp enterica serovar Enteritidis str 635290 58, version 2.01. It holds 127 reactions and 8 genes.

- 10-methyl-trans-undec-2-enoyl-ACP + H+ + NADH -> 10-methyl-undecanoyl-ACP + NAD+ in the cytosol. 10-methyl-trans-undec-2-enoyl-ACPNAD+ oxidoreductase (A-specific) (EC 1.3.1.9), encoded by SEEE9058_RS25165.
- 10-methyl-undecanoyl-ACP + H+ + Malonyl-[acyl-carrier protein] -> 12-methyl-3-oxo-tridecanoyl-ACP + acyl carrier protein + CO2 in the cytosol. 10-methyl-undecanoyl-ACPmalonyl-[acyl-carrier-protein] C-acyltransferase (decarboxylating) (EC 2.3.1.41), encoded by SEEE9058_RS24620 and SEEE9058_RS24600.
- 12-methyl-3-oxo-tridecanoyl-ACP + H+ + NADPH <-> 12-methyl-3-hydroxy-tridecanoyl-ACP + NADP+ in the cytosol. 12-methyl-3-oxo-tridecanoyl-ACPNADP+ oxidoreductase (EC 1.1.1.100), encoded by SEEE9058_RS24610.
- acyl carrier protein + CO2 + H2O + Myristoyl-ACP (n-C14:0ACP) + 2 NADP+ -> Dodecanoyl-ACP (n-C12:0ACP) + 3 H+ + Malonyl-[acyl-carrier protein] + 2 NADPH in the cytosol. Fatty-acyl-ACP synthase (n-C14:0ACP), reversed, no gene assigned.
- Dodecanoyl-ACP (n-C12:0ACP) + H+ + Malonyl-[acyl-carrier protein] -> 3-Oxotetradecanoyl-[acyl-carrier protein] + acyl carrier protein + CO2 in the cytosol. 3-oxoacyl-[acyl-carrier-protein] synthase (n-C14:0) (EC 2.3.1.41), encoded by (SEEE9058_RS24620 and SEEE9058_RS24600) or SEEE9058_RS28990.
- 3-Oxotetradecanoyl-[acyl-carrier protein] + H+ + NADPH <-> (R)-3-Hydroxytetradecanoyl-[acyl-carrier protein] + NADP+ in the cytosol. 3-oxoacyl-[acyl-carrier-protein] reductase (n-C14:0) (EC 1.1.1.100), encoded by SEEE9058_RS24610.
- (R)-3-Hydroxytetradecanoyl-[acyl-carrier protein] -> H2O + trans-Tetradec-2-enoyl-[acyl-carrier protein] in the cytosol. 3-hydroxyacyl-[acyl-carrier-protein] dehydratase (n-C14:0) (EC 4.2.1.59), no gene assigned.
- H+ + NADH + trans-Tetradec-2-enoyl-[acyl-carrier protein] -> Myristoyl-ACP (n-C14:0ACP) + NAD+ in the cytosol. enoyl-[acyl-carrier-protein] reductase (NADH) (n-C14:0) (EC 1.3.1.9), encoded by SEEE9058_RS25165.
- H+ + Malonyl-[acyl-carrier protein] + Myristoyl-ACP (n-C14:0ACP) -> 3-Oxohexadecanoyl-[acyl-carrier protein] + acyl carrier protein + CO2 in the cytosol. 3-oxoacyl-[acyl-carrier-protein] synthase (n-C16:0) (EC 2.3.1.41), encoded by (SEEE9058_RS24620 and SEEE9058_RS24600) or SEEE9058_RS28990.
- 3-Oxohexadecanoyl-[acyl-carrier protein] + H+ + NADPH <-> R-3-hydroxypalmitoyl-[acyl-carrier protein] + NADP+ in the cytosol. 3-oxoacyl-[acyl-carrier-protein] reductase (n-C16:0) (EC 1.1.1.100), encoded by SEEE9058_RS24610.
- R-3-hydroxypalmitoyl-[acyl-carrier protein] -> H2O + trans-Hexadec-2-enoyl-[acyl-carrier protein] in the cytosol. 3-hydroxyacyl-[acyl-carrier-protein] dehydratase (n-C16:0) (EC 4.2.1.59), no gene assigned.
- H+ + NADH + trans-Hexadec-2-enoyl-[acyl-carrier protein] -> NAD+ + Palmitoyl-ACP (n-C16:0ACP) in the cytosol. enoyl-[acyl-carrier-protein] reductase (NADH) (n-C16:0) (EC 1.3.1.9), encoded by SEEE9058_RS25165.
- H+ + Malonyl-[acyl-carrier protein] + Palmitoyl-ACP (n-C16:0ACP) -> 3-Oxooctadecanoyl-[acyl-carrier protein] + acyl carrier protein + CO2 in the cytosol. 3-oxoacyl-[acyl-carrier-protein] synthase (n-C18:0) (EC 2.3.1.41), encoded by SEEE9058_RS24600 and SEEE9058_RS24620.
- 3-Oxooctadecanoyl-[acyl-carrier protein] + H+ + NADPH <-> (R)-3-Hydroxyoctadecanoyl-[acyl-carrier protein] + NADP+ in the cytosol. 3-oxoacyl-[acyl-carrier-protein] reductase (n-C18:0) (EC 1.1.1.100), encoded by SEEE9058_RS24610.
- (R)-3-Hydroxyoctadecanoyl-[acyl-carrier protein] -> H2O + trans-octadec-2-enoyl-[acyl-carrier protein] in the cytosol. 3-hydroxyacyl-[acyl-carrier-protein] dehydratase (n-C18:0) (EC 4.2.1.59), no gene assigned.
- H+ + NADH + trans-octadec-2-enoyl-[acyl-carrier protein] -> NAD+ + Octadecanoyl-ACP (n-C18:0ACP) in the cytosol. enoyl-[acyl-carrier-protein] reductase (NADH) (n-C18:0) (EC 1.3.1.9), encoded by SEEE9058_RS25165.
- H+ + Malonyl-[acyl-carrier protein] + Octanoyl-ACP (n-C8:0ACP) -> 3-Oxodecanoyl-[acyl-carrier protein] + acyl carrier protein + CO2 in the cytosol. 3-oxoacyl-[acyl-carrier-protein] synthase (n-C10:0) (EC 2.3.1.41), encoded by (SEEE9058_RS24620 and SEEE9058_RS24600) or SEEE9058_RS28990.
- 3-Oxodecanoyl-[acyl-carrier protein] + H+ + NADPH <-> (R)-3-Hydroxydecanoyl-[acyl-carrier protein] + NADP+ in the cytosol. 3-oxoacyl-[acyl-carrier-protein] reductase (n-C10:0) (EC 1.1.1.100), encoded by SEEE9058_RS24610.
- (R)-3-Hydroxydecanoyl-[acyl-carrier protein] -> H2O + trans-Dec-2-enoyl-[acyl-carrier protein] in the cytosol. 3-hydroxyacyl-[acyl-carrier-protein] dehydratase (n-C10:0) (EC 4.2.1.59), no gene assigned.
- H+ + NADH + trans-Dec-2-enoyl-[acyl-carrier protein] -> Decanoyl-ACP (n-C10:0ACP) + NAD+ in the cytosol. enoyl-[acyl-carrier-protein] reductase (NADH) (n-C10:0) (EC 1.3.1.9), encoded by SEEE9058_RS25165.
- Decanoyl-ACP (n-C10:0ACP) + H+ + Malonyl-[acyl-carrier protein] -> 3-Oxododecanoyl-[acyl-carrier protein] + acyl carrier protein + CO2 in the cytosol. 3-oxoacyl-[acyl-carrier-protein] synthase (n-C12:0) (EC 2.3.1.41), encoded by (SEEE9058_RS24620 and SEEE9058_RS24600) or SEEE9058_RS28990.
- 3-Oxododecanoyl-[acyl-carrier protein] + H+ + NADPH <-> (R)-3-Hydroxydodecanoyl-[acyl-carrier protein] + NADP+ in the cytosol. 3-oxoacyl-[acyl-carrier-protein] reductase (n-C12:0) (EC 1.1.1.100), encoded by SEEE9058_RS24610.
- (R)-3-Hydroxydodecanoyl-[acyl-carrier protein] -> H2O + trans-Dodec-2-enoyl-[acyl-carrier protein] in the cytosol. 3-hydroxyacyl-[acyl-carrier-protein] dehydratase (n-C12:0) (EC 4.2.1.59), no gene assigned.
- H+ + NADH + trans-Dodec-2-enoyl-[acyl-carrier protein] -> Dodecanoyl-ACP (n-C12:0ACP) + NAD+ in the cytosol. enoyl-[acyl-carrier-protein] reductase (NADH) (n-C12:0) (EC 1.3.1.9), encoded by SEEE9058_RS25165.
- 10-methyl-dodecanoyl-ACP + H+ + Malonyl-[acyl-carrier protein] -> 12-methyl-3-oxo-tetra-decanoyl-ACP + acyl carrier protein + CO2 in the cytosol. 10-methyl-dodecanoyl-ACPmalonyl-[acyl-carrier-protein] C-acyltransferase (decarboxylating) (EC 2.3.1.41), encoded by SEEE9058_RS24620 and SEEE9058_RS24600.
- 12-methyl-3-oxo-tetra-decanoyl-ACP + H+ + NADPH <-> 12-methyl-3-hydroxy-tetra-decanoyl-ACP + NADP+ in the cytosol. 12-methyl-3-oxo-tetra-decanoyl-ACPNADP+ oxidoreductase (EC 1.1.1.100), encoded by SEEE9058_RS24610.
- 12-methyl-3-hydroxy-tetra-decanoyl-ACP -> 12-methyl-trans-tetra-dec-2-enoyl-ACP + H2O in the cytosol. 12-methyl-3-hydroxy-tetra-decanoyl-ACP hydro-lyase (EC 4.2.1.59), no gene assigned.
- 12-methyl-trans-tetra-dec-2-enoyl-ACP + H+ + NADH -> 12-methyl-tetra-decanoyl-ACP + NAD+ in the cytosol. 12-methyl-trans-tetra-dec-2-enoyl-ACPNAD+ oxidoreductase (A-specific) (EC 1.3.1.9), encoded by SEEE9058_RS25165.
- 12-methyl-tetra-decanoyl-ACP + H+ + Malonyl-[acyl-carrier protein] -> 14-methyl-3-oxo-hexa-decanoyl-ACP + acyl carrier protein + CO2 in the cytosol. 12-methyl-tetra-decanoyl-ACPmalonyl-[acyl-carrier-protein] C-acyltransferase (decarboxylating) (EC 2.3.1.41), encoded by SEEE9058_RS24620 and SEEE9058_RS24600.
- 14-methyl-3-oxo-hexa-decanoyl-ACP + H+ + NADPH <-> 14-methyl-3-hydroxy-hexa-decanoyl-ACP + NADP+ in the cytosol. 14-methyl-3-oxo-hexa-decanoyl-ACPNADP+ oxidoreductase (EC 1.1.1.100), encoded by SEEE9058_RS24610.
- 14-methyl-3-hydroxy-hexa-decanoyl-ACP -> 14-methyl-trans-hexa-dec-2-enoyl-ACP + H2O in the cytosol. 14-methyl-3-hydroxy-hexa-decanoyl-ACP hydro-lyase (EC 4.2.1.59), no gene assigned.
- 14-methyl-trans-hexa-dec-2-enoyl-ACP + H+ + NADH -> 14-methyl-hexa-decanoyl-ACP + NAD+ in the cytosol. 14-methyl-trans-hexa-dec-2-enoyl-ACPNAD+ oxidoreductase (A-specific) (EC 1.3.1.9), encoded by SEEE9058_RS25165.
- 11-methyl-dodecanoyl-ACP + H+ + Malonyl-[acyl-carrier protein] -> 13-methyl-3-oxo-tetra-decanoyl-ACP + acyl carrier protein + CO2 in the cytosol. 11-methyl-dodecanoyl-ACPmalonyl-[acyl-carrier-protein] C-acyltransferase (decarboxylating) (EC 2.3.1.41), encoded by SEEE9058_RS24620 and SEEE9058_RS24600.
- 13-methyl-3-oxo-tetra-decanoyl-ACP + H+ + NADPH <-> 13-methyl-3-hydroxy-tetra-decanoyl-ACP + NADP+ in the cytosol. 13-methyl-3-oxo-tetra-decanoyl-ACPNADP+ oxidoreductase (EC 1.1.1.100), encoded by SEEE9058_RS24610.
- 13-methyl-3-hydroxy-tetra-decanoyl-ACP -> 13-methyl-trans-tetra-dec-2-enoyl-ACP + H2O in the cytosol. 13-methyl-3-hydroxy-tetra-decanoyl-ACP hydro-lyase (EC 4.2.1.59), no gene assigned.
- 13-methyl-trans-tetra-dec-2-enoyl-ACP + H+ + NADH -> 13-methyl-tetra-decanoyl-ACP + NAD+ in the cytosol. 13-methyl-trans-tetra-dec-2-enoyl-ACPNAD+ oxidoreductase (A-specific) (EC 1.3.1.9), encoded by SEEE9058_RS25165.
- 13-methyl-tetra-decanoyl-ACP + H+ + Malonyl-[acyl-carrier protein] -> 15-methyl-3-oxo-hexa-decanoyl-ACP + acyl carrier protein + CO2 in the cytosol. 13-methyl-tetra-decanoyl-ACPmalonyl-[acyl-carrier-protein] C-acyltransferase (decarboxylating) (EC 2.3.1.41), encoded by SEEE9058_RS24620 and SEEE9058_RS24600.
- 15-methyl-3-oxo-hexa-decanoyl-ACP + H+ + NADPH <-> 15-methyl-3-hydroxy-hexa-decanoyl-ACP + NADP+ in the cytosol. 15-methyl-3-oxo-hexa-decanoyl-ACPNADP+ oxidoreductase (EC 1.1.1.100), encoded by SEEE9058_RS24610.
- 15-methyl-3-hydroxy-hexa-decanoyl-ACP -> 15-methyl-trans-hexa-dec-2-enoyl-ACP + H2O in the cytosol. 15-methyl-3-hydroxy-hexa-decanoyl-ACP hydro-lyase (EC 4.2.1.59), no gene assigned.
- 15-methyl-trans-hexa-dec-2-enoyl-ACP + H+ + NADH -> 15-methyl-hexa-decanoyl-ACP + NAD+ in the cytosol. 15-methyl-trans-hexa-dec-2-enoyl-ACPNAD+ oxidoreductase (A-specific) (EC 1.3.1.9), encoded by SEEE9058_RS25165.
- 12-methyl-tridecanoyl-ACP + H+ + Malonyl-[acyl-carrier protein] -> 14-methyl-3-oxo-pentadecanoyl-ACP + acyl carrier protein + CO2 in the cytosol. 12-methyl-tridecanoyl-ACPmalonyl-[acyl-carrier-protein] C-acyltransferase (decarboxylating) (EC 2.3.1.41), encoded by SEEE9058_RS24600 and SEEE9058_RS24620.
- 14-methyl-3-oxo-pentadecanoyl-ACP + H+ + NADPH <-> 14-methyl-3-hydroxy-pentadecanoyl-ACP + NADP+ in the cytosol. 14-methyl-3-oxo-pentadecanoyl-ACPNADP+ oxidoreductase (EC 1.1.1.100), encoded by SEEE9058_RS24610.
- 2-methylpropionyl-ACP,isobutyryl-ACP + H+ + Malonyl-[acyl-carrier protein] -> 4-methyl-3-oxo-pentanoyl-ACP + acyl carrier protein + CO2 in the cytosol. 2-methylpropionyl-ACPmalonyl-[acyl-carrier-protein] C-acyltransferase (decarboxylating) (EC 2.3.1.41), encoded by SEEE9058_RS24600 and SEEE9058_RS24620.
- 4-methyl-3-oxo-pentanoyl-ACP + H+ + NADPH <-> 4-methyl-3-hydroxy-pentanoyl-ACP + NADP+ in the cytosol. 4-methyl-3-oxo-pentanoyl-ACPNADP+ oxidoreductase (EC 1.1.1.100), encoded by SEEE9058_RS24610.
- 3-methylbutanoyl-ACP,isovaleryl-ACP + H+ + Malonyl-[acyl-carrier protein] -> 5-methyl-3-oxo-hexanoyl-ACP + acyl carrier protein + CO2 in the cytosol. 3-methylbutanoyl-ACPmalonyl-[acyl-carrier-protein] C-acyltransferase (decarboxylating) (EC 2.3.1.41), encoded by SEEE9058_RS24620 and SEEE9058_RS24600.
- 5-methyl-3-oxo-hexanoyl-ACP + H+ + NADPH <-> 5-methyl-3-hydroxy-hexanoyl-ACP + NADP+ in the cytosol. 5-methyl-3-oxo-hexanoyl-ACPNADP+ oxidoreductase (EC 1.1.1.100), encoded by SEEE9058_RS24610.
- 5-methyl-3-hydroxy-hexanoyl-ACP -> 5-methyl-trans-hex-2-enoyl-ACP + H2O in the cytosol. 5-methyl-3-hydroxy-hexanoyl-ACP hydro-lyase (EC 4.2.1.59), no gene assigned.
- 5-methyl-trans-hex-2-enoyl-ACP + H+ + NADH -> 5-methyl-hexanoyl-ACP + NAD+ in the cytosol. 5-methyl-trans-hex-2-enoyl-ACPNAD+ oxidoreductase (A-specific) (EC 1.3.1.9), encoded by SEEE9058_RS25165.
- 5-methyl-hexanoyl-ACP + H+ + Malonyl-[acyl-carrier protein] -> 7-methyl-3-oxo-octanoyl-ACP + acyl carrier protein + CO2 in the cytosol. 5-methyl-hexanoyl-ACPmalonyl-[acyl-carrier-protein] C-acyltransferase (decarboxylating) (EC 2.3.1.41), encoded by SEEE9058_RS24620 and SEEE9058_RS24600.
- 7-methyl-3-oxo-octanoyl-ACP + H+ + NADPH <-> 7-methyl-3-hydroxy-octanoyl-ACP + NADP+ in the cytosol. 7-methyl-3-oxo-octanoyl-ACPNADP+ oxidoreductase (EC 1.1.1.100), encoded by SEEE9058_RS24610.
- 7-methyl-3-hydroxy-octanoyl-ACP -> 7-methyl-trans-oct-2-enoyl-ACP + H2O in the cytosol. 7-methyl-3-hydroxy-octanoyl-ACP hydro-lyase (EC 4.2.1.59), no gene assigned.
- 7-methyl-trans-oct-2-enoyl-ACP + H+ + NADH -> 7-methyl-octanoyl-ACP + NAD+ in the cytosol. 7-methyl-trans-oct-2-enoyl-ACPNAD+ oxidoreductase (A-specific) (EC 1.3.1.9), encoded by SEEE9058_RS25165.
- 7-methyl-octanoyl-ACP + H+ + Malonyl-[acyl-carrier protein] -> 9-methyl-3-oxo-decanoyl-ACP + acyl carrier protein + CO2 in the cytosol. 7-methyl-octanoyl-ACPmalonyl-[acyl-carrier-protein] C-acyltransferase (decarboxylating) (EC 2.3.1.41), encoded by SEEE9058_RS24600 and SEEE9058_RS24620.
- 9-methyl-3-oxo-decanoyl-ACP + H+ + NADPH <-> 9-methyl-3-hydroxy-decanoyl-ACP + NADP+ in the cytosol. 9-methyl-3-oxo-decanoyl-ACPNADP+ oxidoreductase (EC 1.1.1.100), encoded by SEEE9058_RS24610.
- 9-methyl-3-hydroxy-decanoyl-ACP -> 9-methyl-trans-dec-2-enoyl-ACP + H2O in the cytosol. 9-methyl-3-hydroxy-decanoyl-ACP hydro-lyase (EC 4.2.1.59), no gene assigned.
- 9-methyl-trans-dec-2-enoyl-ACP + H+ + NADH -> 9-methyl-decanoyl-ACP + NAD+ in the cytosol. 9-methyl-trans-dec-2-enoyl-ACPNAD+ oxidoreductase (A-specific) (EC 1.3.1.9), encoded by SEEE9058_RS25165.
- 9-methyl-decanoyl-ACP + H+ + Malonyl-[acyl-carrier protein] -> 11-methyl-3-oxo-dodecanoyl-ACP + acyl carrier protein + CO2 in the cytosol. 9-methyl-decanoyl-ACPmalonyl-[acyl-carrier-protein] C-acyltransferase (decarboxylating) (EC 2.3.1.41), encoded by SEEE9058_RS24620 and SEEE9058_RS24600.
- 11-methyl-3-oxo-dodecanoyl-ACP + H+ + NADPH <-> 11-methyl-3-hydroxy-dodecanoyl-ACP + NADP+ in the cytosol. 11-methyl-3-oxo-dodecanoyl-ACPNADP+ oxidoreductase (EC 1.1.1.100), encoded by SEEE9058_RS24610.
- 11-methyl-3-hydroxy-dodecanoyl-ACP -> 11-methyl-trans-dodec-2-enoyl-ACP + H2O in the cytosol. 11-methyl-3-hydroxy-dodecanoyl-ACP hydro-lyase (EC 4.2.1.59), no gene assigned.
- 11-methyl-trans-dodec-2-enoyl-ACP + H+ + NADH -> 11-methyl-dodecanoyl-ACP + NAD+ in the cytosol. 11-methyl-trans-dodec-2-enoyl-ACPNAD+ oxidoreductase (A-specific) (EC 1.3.1.9), encoded by SEEE9058_RS25165.
- 2-methylbutanoyl-ACP,2-methylbutyryl-ACP + H+ + Malonyl-[acyl-carrier protein] -> 4-methyl-3-oxo-hexanoyl-ACP + acyl carrier protein + CO2 in the cytosol. 4-methyl-3-oxo-hexanoyl-ACPmalonyl-[acyl-carrier-protein] C-acyltransferase (decarboxylating) (EC 2.3.1.41), encoded by SEEE9058_RS24620 and SEEE9058_RS24600.
- 4-methyl-3-oxo-hexanoyl-ACP + H+ + NADPH <-> 4-methyl-3-hydroxy-hexanoyl-ACP + NADP+ in the cytosol. 4-methyl-3-oxo-hexanoyl-ACPNADP+ oxidoreductase (EC 1.1.1.100), encoded by SEEE9058_RS24610.
- 4-methyl-3-hydroxy-hexanoyl-ACP -> 4-methyl-trans-hex-2-enoyl-ACP + H2O in the cytosol. 4-methyl-3-hydroxy-hexanoyl-ACP hydro-lyase (EC 4.2.1.59), no gene assigned.
- 4-methyl-trans-hex-2-enoyl-ACP + H+ + NADH -> 4-methyl-hexanoyl-ACP + NAD+ in the cytosol. 4-methyl-trans-hex-2-enoyl-ACPNAD+ oxidoreductase (A-specific) (EC 1.3.1.9), encoded by SEEE9058_RS25165.
- 4-methyl-hexanoyl-ACP + H+ + Malonyl-[acyl-carrier protein] -> 6-methyl-3-oxo-octanoyl-ACP + acyl carrier protein + CO2 in the cytosol. 4-methyl-hexanoyl-ACPmalonyl-[acyl-carrier-protein] C-acyltransferase (decarboxylating) (EC 2.3.1.41), encoded by SEEE9058_RS24620 and SEEE9058_RS24600.
- 6-methyl-3-oxo-octanoyl-ACP + H+ + NADPH <-> 6-methyl-3-hydroxy-octanoyl-ACP + NADP+ in the cytosol. 6-methyl-3-oxo-octanoyl-ACPNADP+ oxidoreductase (EC 1.1.1.100), encoded by SEEE9058_RS24610.
- 6-methyl-3-hydroxy-octanoyl-ACP -> 6-methyl-trans-oct-2-enoyl-ACP + H2O in the cytosol. 6-methyl-3-hydroxy-octanoyl-ACP hydro-lyase (EC 4.2.1.59), no gene assigned.
- 6-methyl-trans-oct-2-enoyl-ACP + H+ + NADH -> 6-methyl-octanoyl-ACP + NAD+ in the cytosol. 6-methyl-trans-oct-2-enoyl-ACPNAD+ oxidoreductase (A-specific) (EC 1.3.1.9), encoded by SEEE9058_RS25165.
- 6-methyl-octanoyl-ACP + H+ + Malonyl-[acyl-carrier protein] -> 8-methyl-3-oxo-decanoyl-ACP + acyl carrier protein + CO2 in the cytosol. 6-methyl-octanoyl-ACPmalonyl-[acyl-carrier-protein] C-acyltransferase (decarboxylating) (EC 2.3.1.41), encoded by SEEE9058_RS24620 and SEEE9058_RS24600.
- 8-methyl-3-oxo-decanoyl-ACP + H+ + NADPH <-> 8-methyl-3-hydroxy-decanoyl-ACP + NADP+ in the cytosol. 8-methyl-3-oxo-decanoyl-ACPNADP+ oxidoreductase (EC 1.1.1.100), encoded by SEEE9058_RS24610.
- 8-methyl-3-hydroxy-decanoyl-ACP -> 8-methyl-trans-dec-2-enoyl-ACP + H2O in the cytosol. 8-methyl-3-hydroxy-decanoyl-ACP hydro-lyase (EC 4.2.1.59), no gene assigned.
- 8-methyl-trans-dec-2-enoyl-ACP + H+ + NADH -> 8-methyl-decanoyl-ACP + NAD+ in the cytosol. 8-methyl-trans-dec-2-enoyl-ACPNAD+ oxidoreductase (A-specific) (EC 1.3.1.9), encoded by SEEE9058_RS25165.
- 8-methyl-decanoyl-ACP + H+ + Malonyl-[acyl-carrier protein] -> 10-methyl-3-oxo-dodecanoyl-ACP + acyl carrier protein + CO2 in the cytosol. 8-methyl-decanoyl-ACPmalonyl-[acyl-carrier-protein] C-acyltransferase (decarboxylating) (EC 2.3.1.41), encoded by SEEE9058_RS24600 and SEEE9058_RS24620.
- 10-methyl-3-oxo-dodecanoyl-ACP + H+ + NADPH <-> 10-methyl-3-hydroxy-dodecanoyl-ACP + NADP+ in the cytosol. 10-methyl-3-oxo-dodecanoyl-ACPNADP+ oxidoreductase (EC 1.1.1.100), encoded by SEEE9058_RS24610.
- 10-methyl-3-hydroxy-dodecanoyl-ACP -> 10-methyl-trans-dodec-2-enoyl-ACP + H2O in the cytosol. 10-methyl-3-hydroxy-dodecanoyl-ACP hydro-lyase (EC 4.2.1.59), no gene assigned.
- 10-methyl-trans-dodec-2-enoyl-ACP + H+ + NADH -> 10-methyl-dodecanoyl-ACP + NAD+ in the cytosol. 10-methyl-trans-dodec-2-enoyl-ACPNAD+ oxidoreductase (A-specific) (EC 1.3.1.9), encoded by SEEE9058_RS25165.
- 4-methyl-pentanoyl-ACP + H+ + Malonyl-[acyl-carrier protein] -> 6-methyl-3-oxo-heptanoyl-ACP + acyl carrier protein + CO2 in the cytosol. 4-methyl-pentanoyl-ACPmalonyl-[acyl-carrier-protein] C-acyltransferase (decarboxylating) (EC 2.3.1.41), encoded by SEEE9058_RS24600 and SEEE9058_RS24620.
- 6-methyl-3-oxo-heptanoyl-ACP + H+ + NADPH <-> 6-methyl-3-hydroxy-heptanoyl-ACP + NADP+ in the cytosol. 6-methyl-3-oxo-heptanoyl-ACPNADP+ oxidoreductase (EC 1.1.1.100), encoded by SEEE9058_RS24610.
- Butyryl-ACP (n-C4:0ACP) + H+ + Malonyl-[acyl-carrier protein] -> 3-Oxohexanoyl-[acyl-carrier protein] + acyl carrier protein + CO2 in the cytosol. 3-oxoacyl-[acyl-carrier-protein] synthase (n-C6:0) (EC 2.3.1.41), encoded by (SEEE9058_RS24600 and SEEE9058_RS24620) or SEEE9058_RS28990.
- 3-Oxohexanoyl-[acyl-carrier protein] + H+ + NADPH <-> (R)-3-Hydroxyhexanoyl-[acyl-carrier protein] + NADP+ in the cytosol. 3-oxoacyl-[acyl-carrier-protein] reductase (n-C6:0) (EC 1.1.1.100), encoded by SEEE9058_RS24610.
- (R)-3-Hydroxyhexanoyl-[acyl-carrier protein] -> H2O + trans-Hex-2-enoyl-[acyl-carrier protein] in the cytosol. 3-hydroxyacyl-[acyl-carrier-protein] dehydratase (n-C6:0) (EC 4.2.1.59), no gene assigned.
- H+ + NADH + trans-Hex-2-enoyl-[acyl-carrier protein] -> Hexanoyl-ACP (n-C6:0ACP) + NAD+ in the cytosol. enoyl-[acyl-carrier-protein] reductase (NADH) (n-C6:0) (EC 1.3.1.9), encoded by SEEE9058_RS25165.
- H+ + Hexanoyl-ACP (n-C6:0ACP) + Malonyl-[acyl-carrier protein] -> 3-Oxooctanoyl-[acyl-carrier protein] + acyl carrier protein + CO2 in the cytosol. 3-oxoacyl-[acyl-carrier-protein] synthase (n-C8:0) (EC 2.3.1.41), encoded by (SEEE9058_RS24620 and SEEE9058_RS24600) or SEEE9058_RS28990.
- 3-Oxooctanoyl-[acyl-carrier protein] + H+ + NADPH <-> (R)-3-Hydroxyoctanoyl-[acyl-carrier protein] + NADP+ in the cytosol. 3-oxoacyl-[acyl-carrier-protein] reductase (n-C8:0) (EC 1.1.1.100), encoded by SEEE9058_RS24610.
- (R)-3-Hydroxyoctanoyl-[acyl-carrier protein] -> H2O + trans-Oct-2-enoyl-[acyl-carrier protein] in the cytosol. 3-hydroxyacyl-[acyl-carrier-protein] dehydratase (n-C8:0) (EC 4.2.1.59), no gene assigned.
- H+ + NADH + trans-Oct-2-enoyl-[acyl-carrier protein] -> NAD+ + Octanoyl-ACP (n-C8:0ACP) in the cytosol. enoyl-[acyl-carrier-protein] reductase (NADH) (n-C8:0) (EC 1.3.1.9), encoded by SEEE9058_RS25165.
- 6-methyl-heptanoyl-ACP + H+ + Malonyl-[acyl-carrier protein] -> 8-methyl-3-oxo-nonanoyl-ACP + acyl carrier protein + CO2 in the cytosol. 6-methyl-heptanoyl-ACPmalonyl-[acyl-carrier-protein] C-acyltransferase (decarboxylating) (EC 2.3.1.41), encoded by SEEE9058_RS24600 and SEEE9058_RS24620.
- 8-methyl-3-oxo-nonanoyl-ACP + H+ + NADPH <-> 8-methyl-3-hydroxy-nonanoyl-ACP + NADP+ in the cytosol. 8-methyl-3-oxo-nonanoyl-ACPNADP+ oxidoreductase (EC 1.1.1.100), encoded by SEEE9058_RS24610.
- 8-methyl-nonanoyl-ACP + H+ + Malonyl-[acyl-carrier protein] -> 10-methyl-3-oxo-undecanoyl-ACP + acyl carrier protein + CO2 in the cytosol. 8-methyl-nonanoyl-ACPmalonyl-[acyl-carrier-protein] C-acyltransferase (decarboxylating) (EC 2.3.1.41), encoded by SEEE9058_RS24620 and SEEE9058_RS24600.
- 10-methyl-3-oxo-undecanoyl-ACP + H+ + NADPH <-> 10-methyl-3-hydroxy-undecanoyl-ACP + NADP+ in the cytosol. 10-methyl-3-oxo-undecanoyl-ACPNADP+ oxidoreductase (EC 1.1.1.100), encoded by SEEE9058_RS24610.
- Acetyl-ACP + H+ + Malonyl-[acyl-carrier protein] -> acyl carrier protein + Acetoacetyl-ACP + CO2 in the cytosol. beta-ketoacyl-ACP synthase (EC 2.3.1.41), encoded by (SEEE9058_RS24620 and SEEE9058_RS24600) or SEEE9058_RS28990.
- Acetoacetyl-ACP + H+ + NADPH <-> (3R)-3-Hydroxyacyl-[acyl-carrier protein] + NADP+ in the cytosol. 3-oxoacyl-[acyl-carrier-protein] reductase (n-C4:0) (EC 1.1.1.100), encoded by SEEE9058_RS24610.
- (3R)-3-Hydroxyacyl-[acyl-carrier protein] -> But-2-enoyl-[acyl-carrier protein] + H2O in the cytosol. 3-hydroxyacyl-[acyl-carrier-protein] dehydratase (n-C4:0) (EC 4.2.1.59), no gene assigned.
- But-2-enoyl-[acyl-carrier protein] + H+ + NADH -> Butyryl-ACP (n-C4:0ACP) + NAD+ in the cytosol. enoyl-[acyl-carrier-protein] reductase (NADH) (n-C4:0) (EC 1.3.1.9), encoded by SEEE9058_RS25165.
- 12-methyl-trans-tridec-2-enoyl-ACP + H+ + NADH -> 12-methyl-tridecanoyl-ACP + NAD+ in the cytosol. 12-methyl-trans-tridec-2-enoyl-ACPNAD+ oxidoreductase (A-specific) (EC 1.3.1.9), encoded by SEEE9058_RS25165.
- 14-methyl-trans-pentadec-2-enoyl-ACP + H+ + NADH -> 14-methyl-pentadecanoyl-ACP + NAD+ in the cytosol. 14-methyl-trans-pentadec-2-enoyl-ACPNAD+ oxidoreductase (A-specific) (EC 1.3.1.9), encoded by SEEE9058_RS25165.
- 4-methyl-trans-pent-2-enoyl-ACP + H+ + NADH -> 4-methyl-pentanoyl-ACP + NAD+ in the cytosol. 4-methyl-trans-pent-2-enoyl-ACPNAD+ oxidoreductase (A-specific) (EC 1.3.1.9), encoded by SEEE9058_RS25165.
- 6-methyl-trans-hept-2-enoyl-ACP + H+ + NADH -> 6-methyl-heptanoyl-ACP + NAD+ in the cytosol. 6-methyl-trans-hept-2-enoyl-ACPNAD+ oxidoreductase (A-specific) (EC 1.3.1.9), encoded by SEEE9058_RS25165.
- 8-methyl-trans-non-2-enoyl-ACP + H+ + NADH -> 8-methyl-nonanoyl-ACP + NAD+ in the cytosol. 8-methyl-trans-non-2-enoyl-ACPNAD+ oxidoreductase (A-specific) (EC 1.3.1.9), encoded by SEEE9058_RS25165.
- 2-Methylprop-2-enoyl-CoA + H2O -> (S)-3-Hydroxyisobutyryl-CoA in the cytosol. 3-hydroxyacyl-CoA dehydratase (3-hydroxyisobutyryl-CoA) (EC 4.2.1.17), encoded by SEEE9058_RS28940 or SEEE9058_RS24450.
- 2-methylcrotonoyl-CoA(4-) + H2O <-> (2S,3S)-3-hydroxy-2-methylbutanoyl-CoA(4-) in the cytosol. 2-Methylprop-2-enoyl-CoA (2-Methylbut-2-enoyl-CoA) (EC 4.2.1.17), encoded by SEEE9058_RS28940 or SEEE9058_RS24450.
- (2S,3S)-3-hydroxy-2-methylbutanoyl-CoA(4-) + NAD+ <-> 2-methylacetoacetyl-CoA(4-) + H+ + NADH in the cytosol. 3-hydroxyacyl-CoA dehydrogenase (2-Methylacetoacetyl-CoA) (EC 1.1.1.35), encoded by unknown gene and (SEEE9058_RS24450 or SEEE9058_RS28940).
- ATP + CoA + tetradecanoate (n-C14:0) -> AMP + Diphosphate + Tetradecanoyl-CoA (n-C14:0CoA) in the cytosol. Fatty-Acid- Coenzyme A Ligase (Tetradecanoate) (EC 6.2.1.3), encoded by SEEE9058_RS45705.
- ATP + CoA + Hexadecanoate (n-C16:0) -> AMP + Palmitoyl-CoA (n-C16:0CoA) + Diphosphate in the cytosol. C160 Fatty Acid Activation (EC 6.2.1.3), encoded by SEEE9058_RS45705.
- ATP + CoA + Hexadecenoate (n-C16:1) <-> AMP + Hexadecenoyl-CoA (n-C16:1CoA) + Diphosphate in the cytosol. Fatty-Acid- Coenzyme A Ligase (Hexadecenoate), encoded by SEEE9058_RS45705.
- ATP + CoA + octadecanoate (n-C18:0) -> AMP + Diphosphate + Stearoyl-CoA (n-C18:0CoA) in the cytosol. C180 Fatty Acid Activation (EC 6.2.1.3), encoded by SEEE9058_RS45705.
- ATP + CoA + octadecenoate (n-C18:1) -> AMP + Octadecenoyl-CoA (n-C18:1CoA) + Diphosphate in the cytosol. C181 Fatty Acid Activation (EC 6.2.1.3), encoded by SEEE9058_RS45705.
- ATP + CoA + Fatty acid (Anteiso-C15:0) <-> fa4coa,Anteiso-C15:0 CoA Anteisopentadecanoyl-CoA + AMP + Diphosphate in the cytosol. fatty-acid--CoA ligase (ANTEISO15) (EC 6.2.1.3), encoded by SEEE9058_RS45705.
- ATP + CoA + Fatty acid (Anteiso-C17:0) <-> fa12coa,Anteiso-C17:0 CoA Anteisoheptadecanoyl-CoA + AMP + Diphosphate in the cytosol. fatty-acid--CoA ligase (ANTEISO17) (EC 6.2.1.3), encoded by SEEE9058_RS45705.
- ATP + CoA + Fatty acid (Iso-C14:0) <-> AMP + fa1coa,Iso-C14:0 CoA Isotetradecanoyl-CoA + Diphosphate in the cytosol. fatty-acid--CoA ligase (ISO14) (EC 6.2.1.3), encoded by SEEE9058_RS45705.
- ATP + CoA + Fatty acid (Iso-C15:0) <-> AMP + fa3coa,Iso-C15:0 CoA Isopentadecanoyl-CoA + Diphosphate in the cytosol. fatty-acid--CoA ligase (ISO15) (EC 6.2.1.3), encoded by SEEE9058_RS45705.
- ATP + CoA + Fatty acid (iso-C16:0) <-> AMP + fa6coa,Iso-C16:0 CoA Isohexadecanoyl-CoA + Diphosphate in the cytosol. fatty-acid--CoA ligase (ISO16) (EC 6.2.1.3), encoded by SEEE9058_RS45705.
- ATP + CoA + Fatty acid (Iso-C17:0) <-> AMP + fa11coa, Iso-C17:0 CoA Isoheptadecanoyl-CoA + Diphosphate in the cytosol. fatty-acid--CoA ligase (ISO17) (EC 6.2.1.3), encoded by SEEE9058_RS45705.
- Acetoacetyl-CoA + H+ + NADH <-> (S)-3-hydroxybutanoyl-CoA(4-) + NAD+ in the cytosol. 3-hydroxyacyl-CoA dehydrogenase (acetoacetyl-CoA) (EC 1.1.1.35), encoded by unknown gene and (SEEE9058_RS24450 or SEEE9058_RS28940).
- (S)-3-hydroxybutanoyl-CoA(4-) <-> crotonoyl-CoA(4-) + H2O in the cytosol. 3-hydroxyacyl-CoA dehydratase (3-hydroxybutanoyl-CoA) (EC 4.2.1.17), encoded by SEEE9058_RS28940 or SEEE9058_RS24450.
- 3-Oxohexanoyl-CoA + H+ + NADH <-> (S)-3-Hydroxyhexanoyl-CoA + NAD+ in the cytosol. 3-hydroxyacyl-CoA dehydrogenase (3-oxohexanoyl-CoA) (EC 1.1.1.35), encoded by unknown gene and (SEEE9058_RS24450 or SEEE9058_RS28940).
- 3-Oxooctanoyl-CoA + H+ + NADH <-> (S)-3-Hydroxyoctanoyl-CoA + NAD+ in the cytosol. 3-hydroxyacyl-CoA dehydrogenase (3-oxooctanoyl-CoA) (EC 1.1.1.35), encoded by (SEEE9058_RS24450 or SEEE9058_RS28940) and unknown gene.
- (S)-3-Hydroxyoctanoyl-CoA <-> H2O + trans-Oct-2-enoyl-CoA in the cytosol. 3-hydroxyacyl-CoA dehydratase (3-hydroxyoctanoyl-CoA) (EC 4.2.1.17), encoded by SEEE9058_RS28940 or SEEE9058_RS24450.
- 3-Oxodecanoyl-CoA + H+ + NADH <-> (S)-3-Hydroxydecanoyl-CoA + NAD+ in the cytosol. 3-hydroxyacyl-CoA dehydrogenase (3-oxodecanoyl-CoA) (EC 1.1.1.35), encoded by (SEEE9058_RS24450 or SEEE9058_RS28940) and unknown gene.
- (S)-3-Hydroxydecanoyl-CoA <-> trans-Dec-2-enoyl-CoA + H2O in the cytosol. 3-hydroxyacyl-CoA dehydratase (3-hydroxydecanoyl-CoA) (EC 4.2.1.17), encoded by SEEE9058_RS28940 or SEEE9058_RS24450.
- 3-Oxododecanoyl-CoA + H+ + NADH <-> (S)-3-Hydroxydodecanoyl-CoA + NAD+ in the cytosol. 3-hydroxyacyl-CoA dehydrogenase (3-oxododecanoyl-CoA) (EC 1.1.1.35), encoded by (SEEE9058_RS28940 or SEEE9058_RS24450) and unknown gene.
- (S)-3-Hydroxydodecanoyl-CoA <-> trans-Dodec-2-enoyl-CoA + H2O in the cytosol. 3-hydroxyacyl-CoA dehydratase (3-hydroxydodecanoyl-CoA) (EC 4.2.1.17), encoded by SEEE9058_RS24450 or SEEE9058_RS28940.
- 3-Oxotetradecanoyl-CoA + H+ + NADH <-> (S)-3-Hydroxytetradecanoyl-CoA + NAD+ in the cytosol. 3-hydroxyacyl-CoA dehydrogenase (3-oxotetradecanoyl-CoA) (EC 1.1.1.35), encoded by unknown gene and (SEEE9058_RS24450 or SEEE9058_RS28940).
- (S)-3-Hydroxytetradecanoyl-CoA <-> H2O + trans-Tetradec-2-enoyl-CoA in the cytosol. 3-hydroxyacyl-CoA dehydratase (3-hydroxytetradecanoyl-CoA) (EC 4.2.1.17), encoded by SEEE9058_RS28940 or SEEE9058_RS24450.
- 3-oxopalmitoyl-CoA(4-) + H+ + NADH <-> (S)-3-Hydroxyhexadecanoyl-CoA + NAD+ in the cytosol. 3-hydroxyacyl-CoA dehydrogenase (3-oxohexadecanoyl-CoA) (EC 1.1.1.35), encoded by unknown gene and (SEEE9058_RS24450 or SEEE9058_RS28940).
- (S)-3-Hydroxyhexadecanoyl-CoA <-> H2O + trans-Hexadec-2-enoyl-CoA in the cytosol. 3-hydroxyacyl-CoA dehydratase (3-hydroxyhexadecanoyl-CoA) (EC 4.2.1.17), encoded by SEEE9058_RS28940 or SEEE9058_RS24450.
- (3S)-3-Hydroxyadipyl-CoA + NAD+ -> H+ + NADH + 3-Oxoadipyl-CoA in the cytosol. 3-hydroxyadipyl-CoA dehydrogenase (NADH) (EC 1.1.1.35), encoded by (SEEE9058_RS24450 or SEEE9058_RS28940) and unknown gene.